KBase model GCF_000212415.1: Nicotinate and nicotinamide metabolism
Organism: Treponema brennaborense DSM 12168
13 reactions and 10 genes.
The model file names no subsystems; reactions are grouped by the subsystem or pathway that their identifiers have in BiGG, VMH, KEGG or MetaCyc, so a group may be only a fragment of its pathway.

1. Nicotinamide ribonucleotide phosphohydrolase (rxn01670_c0), EC 3.1.3.5
   H2O + Nicotinamide ribonucleotide → Phosphate + N-Ribosylnicotinamide  (cytosol)
   Genes: TREBR_RS12545 and TREBR_RS00320

2. N-Ribosylnicotinamide:orthophosphate ribosyltransferase (rxn01646_c0), EC 2.4.2.1
   Phosphate + N-Ribosylnicotinamide ⇌ H+ + Nicotinamide + Ribose 1-phosphate  (cytosol)
   Genes: TREBR_RS09780 and TREBR_RS10270

3. Nicotinamide amidohydrolase (rxn00938_c0), EC 3.5.1.19, 3.5.1.4
   H2O + Nicotinamide → NH3 + Niacin  (cytosol)
   Genes: TREBR_RS07735

4. Nicotinate D-ribonucleoside:orthophosphate ribosyltransferase (rxn01647_c0), EC 2.4.2.1
   Phosphate + Nicotinate D-ribonucleoside ⇌ H+ + Niacin + Ribose 1-phosphate  (cytosol)
   Genes: TREBR_RS09780 and TREBR_RS10270

5. Nicotinate D-ribonucleotide:diphosphate phosphoribosyltransferase (rxn01265_c0), EC 2.4.2.11
   PPi + Nicotinate ribonucleotide ⇌ PRPP + Niacin  (cytosol)
   Genes: TREBR_RS04005

6. Nicotinate-nucleotide:pyrophosphate phosphoribosyltransferase (carboxylating) (rxn02402_c0), EC 2.4.2.19
   H+ + PRPP + Quinolinate → CO2 + PPi + Nicotinate ribonucleotide  (cytosol)

7. Nicotinate D-ribonucleotide phosphohydrolase (rxn02400_c0), EC 3.1.3.5
   H2O + Nicotinate ribonucleotide → Phosphate + Nicotinate D-ribonucleoside  (cytosol)
   Genes: TREBR_RS12545 and TREBR_RS00320

8. ATP:nicotinamide-nucleotide adenylyltransferase (rxn02155_c0), EC 2.7.7.1, 2.7.7.18
   ATP + Nicotinate ribonucleotide ⇌ PPi + Deamido-NAD  (cytosol)
   Genes: TREBR_RS09165

9. Deamido-NAD+:L-glutamine amido-ligase (AMP-forming) (rxn00190_c0), EC 6.3.5.1
   H2O + ATP + L-Glutamine + Deamido-NAD → NAD + PPi + AMP + L-Glutamate + 2 H+  (cytosol)
   Genes: TREBR_RS04335

10. deamido-NAD+:ammonia ligase (AMP-forming) (rxn00138_c0), EC 6.3.1.5, 6.3.5.1
   ATP + NH3 + Deamido-NAD → NAD + PPi + AMP + 2 H+  (cytosol)
   Genes: TREBR_RS04335

11. ATP:NAD+ 2'-phosphotransferase (rxn00077_c0), EC 2.7.1.23
   ATP + NAD ⇌ NADP + ADP + H+  (cytosol)
   Genes: TREBR_RS06445

12. L-aspartate:oxygen oxidoreductase (rxn00338_c0), EC 1.4.3.16
   O2 + L-Aspartate → H2O2 + H+ + Iminoaspartate  (cytosol)
   Genes: TREBR_RS10460

13. glycerone phosphate:iminosuccinate alkyltransferase (cyclizing) (rxn02988_c0), EC 2.5.1.72
   Glycerone-phosphate + Iminoaspartate → 2 H2O + Phosphate + Quinolinate  (cytosol)